iCTB272 (ssbio/c_trachomatis): Lipopolysaccharide Biosynthesis / Recycling
Organism: an organism or community that the file does not name
10 reactions.
The model file names no subsystems; reactions are grouped by the subsystem or pathway that their identifiers have in BiGG, VMH, KEGG or MetaCyc, so a group may be only a fragment of its pathway.

reaction | equation | compartment | EC | gene rule | PMID
rxn08708_c0: LPS heptose kinase I (LPS core synthesis) | ATP + heptosyl-heptosyl-kdo2-lipidA => ADP + 4 H+ + phospho-heptosyl-heptosyl-kdo2-lipidA | cytosol | - | - | -
rxn08712_c0: heptosyltransferase III (LPS core synthesis) | ADP-L-glycero-D-manno-heptose + phospho-heptosyl-heptosyl-kdo2-lipidA => ADP + heptosyl-phospho-heptosyl-heptosyl-kdo2-lipidA | cytosol | - | - | -
rxn08709_c0: LPS heptose kinase II (LPS core synthesis) | ATP + heptosyl-phospho-heptosyl-heptosyl-kdo2-lipidA => ADP + H+ + phospho-heptosyl-phospho-heptosyl-heptosyl-kdo2-lipidA | cytosol | - | - | -
rxn08954_c0: 3-deoxy-D-manno-octulosonic acid transferase III (LPS core biosynthesis) | CMP-KDO + phospho-heptosyl-phospho-heptosyl-heptosyl-kdo2-lipidA => CMP + H+ + kdo-phospho-heptosyl-phospho-heptosyl-heptosyl-kdo2-lipidA | cytosol | - | - | -
rxn09225_c0: rhamnosyltransferase I (LPS core biosynthesis) | 4 H+ + dTDP-rhamnose + kdo-phospho-heptosyl-phospho-heptosyl-heptosyl-kdo2-lipidA => dTDP + inner core oligosaccharide lipid A | cytosol | - | - | -
rxn08618_c0: glucosyltransferase I (LPS core synthesis) | UDP-glucose + inner core oligosaccharide lipid A => UDP + 4 H+ + glucosyl-inner core oligosaccharide lipid A | cytosol | - | - | -
rxn08583_c0: galactosyltransferase I (LPS core synthesis) | UDP-glucose + glucosyl-inner core oligosaccharide lipid A => UDP + galactosyl-glucosyl-inner core oligosaccharide lipid A | cytosol | - | - | -
rxn08619_c0: glucosyltransferase II (LPS core synthesis) | UDP-glucose + galactosyl-glucosyl-inner core oligosaccharide lipid A => UDP + glucosyl-galactosyl-glucosyl-inner core oligosaccharide lipid A | cytosol | - | - | -
rxn08620_c0: glucosyltransferase III (LPS core synthesis) | UDP-glucose + glucosyl-galactosyl-glucosyl-inner core oligosaccharide lipid A => UDP + glucosyl-glucosyl-galactosyl-glucosyl-inner core oligosaccharide lipid A | cytosol | - | - | -
rxn08713_c0: heptosyltransferase IV (LPS core synthesis) | ADP-L-glycero-D-manno-heptose + glucosyl-glucosyl-galactosyl-glucosyl-inner core oligosaccharide lipid A => ADP + core oligosaccharide lipid A | cytosol | - | - | -